Cysteine and methionine metabolism in Corynebacterium diphtheriae (strain 241)
Subsystem of Path2Models BMID000000142050, a genome-scale metabolic model of Corynebacterium diphtheriae (strain 241). It holds 27 reactions and 32 genes.
The model assigns no subsystems; reactions are grouped by the KEGG pathway of their KEGG reaction, so a group may be only a fragment of its pathway. Arrows are two-way because the pipeline did not curate directions.

reaction | equation | compartment | EC | gene rule | PMID
ATP:L-aspartate 4-phosphotransferase | ATP + L-aspartate(1-) <=> 4-phosphonato-L-aspartic acid(2-) + ADP | intracellular | 2.7.2.4 | CD241_0230 or MetaCyc_GHE3_242_MONOMER | -
L-Aspartate-4-semialdehyde:NADP+ oxidoreductase (phosphorylating) | H(+) + 4-phosphonato-L-aspartic acid(2-) + NADPH <=> L-aspartate 4-semialdehyde + NADP(+) + phosphate | intracellular | 1.2.1.11 | CD241_0232 or MetaCyc_GHE3_244_MONOMER | -
L-Homoserine:NAD+ oxidoreductase | H(+) + NADH(2-) + L-aspartate 4-semialdehyde <=> L-homoserine zwitterion + NAD(+) | intracellular | 1.1.1.3 | CD241_0945 | -
L-homoserine:NADP+ oxidoreductase | H(+) + L-aspartate 4-semialdehyde + NADPH <=> L-homoserine zwitterion + NADP(+) | intracellular | 1.1.1.3 | CD241_0945 or MetaCyc_GHE3_970_MONOMER | -
Acetyl-CoA:L-homoserine O-acetyltransferase | CoA + O-acetyl-L-homoserine zwitterion <=> acetyl-CoA(4-) + L-homoserine zwitterion | intracellular | 2.3.1.31 | CD241_0562 or MetaCyc_GHE3_580_MONOMER | -
acetyl-CoA:L-serine O-acetyltransferase | CoA + O-acetyl-L-serine zwitterion <=> acetyl-CoA(4-) + L-serine | intracellular | 2.3.1.30 | CD241_1799 or MetaCyc_GHE3_1846_MONOMER | -
L-Serine hydro-lyase | 2-aminoacrylic acid + H2O <=> L-serine | intracellular | 4.3.1.17 | CD241_0430 | -
3-Mercaptolactate:NAD+ oxidoreductase | H(+) + NADH(2-) + 3-mercaptopyruvate <=> NAD(+) + 3-Mercaptolactate | intracellular | 1.1.1.27 | CD241_0365 or CD241_2145 | -
Methylthioadenosine methylthioribohydrolase | adenine + 5-S-methyl-5-thio-alpha-D-ribofuranose <=> 5'-S-methyl-5'-thioadenosine + H2O | intracellular | 3.2.2.16, 3.2.2.9 | CD241_2032 | -
L-cystathionine L-homocysteine-lyase (deaminating; pyruvate-forming) | H2O + L-cystathionine dizwitterion <=> homocysteine zwitterion + NH4(+) + pyruvate | intracellular | 4.4.1.8 | CD241_1669 or MetaCyc_GHE3_1706_MONOMER | -
5-Methyltetrahydrofolate:L-homocysteine S-methyltransferase | L-methionine zwitterion + (6S)-5,6,7,8-tetrahydrofolate <=> homocysteine zwitterion + 5-methyltetrahydrofolate(2-) | intracellular | 2.1.1.13, 2.1.1.14 | CD241_1189 or CD241_2055 or MetaCyc_GHE3_1222_MONOMER | -
5-Methyltetrahydropteroyltri-L-glutamate:L-homocysteine S-methyltransferase | homocysteine zwitterion + 5-methyltetrahydropteroyltri-L-glutamate(4-) <=> tetrahydropteroyltri-L-glutamate(4-) + L-methionine zwitterion | intracellular | 2.1.1.14 | CD241_2055 or CD241_1189 or MetaCyc_GHE3_2110_MONOMER | -
ATP:L-methionine S-adenosyltransferase | H2O + ATP + L-methionine zwitterion <=> diphosphate(3-) + S-adenosyl-L-methionine + phosphate | intracellular | 2.5.1.6 | CD241_1255 or MetaCyc_GHE3_1289_MONOMER | -
S-Adenosyl-L-methionine:L-homocysteine S-methyltransferase | H(+) + S-adenosyl-L-homocysteine + L-methionine zwitterion <=> homocysteine zwitterion + S-adenosyl-L-methionine | intracellular | 2.1.1.-, 2.1.1.10 | CD241_1189 or CD241_2055 | -
S-Adenosyl-L-methionine:DNA (cytosine-5-)-methyltransferase | H(+) + a DNA 5-methylcytosine + S-adenosyl-L-homocysteine <=> DNA-Cytosines + S-adenosyl-L-methionine | intracellular | 2.1.1.37 | MetaCyc_GHE3_1077_MONOMER | -
S-Adenosyl-L-homocysteine hydrolase | S-adenosyl-L-homocysteine + H2O <=> homocysteine zwitterion + adenosine | intracellular | 3.3.1.1 | CD241_0630 or MetaCyc_GHE3_648_MONOMER | -
O-acetyl-L-homoserine:hydrogen sulfide S-(3-amino-3-carboxypropyl)transferase | O-acetyl-L-homoserine zwitterion + hydrogen sulfide <=> homocysteine zwitterion + acetate | intracellular | 2.5.1.49, 4.2.99.10, 4.2.99.8 | CD241_0569 or MetaCyc_GHE3_587_MONOMER | -
O3-acetyl-L-serine:hydrogen-sulfide 2-amino-2-carboxyethyltransferase | acetate + L-cysteine zwitterion <=> O-acetyl-L-serine zwitterion + hydrogen sulfide | intracellular | 2.5.1.47, 2.5.1.49, 2.5.1.65, 4.2.99.8 | CD241_1798 or MetaCyc_GHE3_1845_MONOMER | -
O3-Acetyl-L-serine acetate-lyase (adding hydrogen sulfide) | H(+) + S-sulfo-L-cysteine + acetate <=> trioxidosulfanidosulfate(1-) + O-acetyl-L-serine zwitterion | intracellular | 2.5.1.47, 2.5.1.48 | MetaCyc_GHE3_1845_MONOMER | -
3-Mercaptopyruvate:cyanide sulfurtransferase | pyruvate + trioxidosulfanidosulfate(1-) <=> 3-mercaptopyruvate + HSO(3)(-) | intracellular | 2.8.1.2 | CD241_0590 or CD241_1201 or CD241_1991 | -
O-acetyl-L-homoserine acetate-lyase (L-homocysteine forming) | H(+) + thioredoxin + trioxidosulfanidosulfate(1-) + O-acetyl-L-homoserine zwitterion <=> homocysteine zwitterion + thioredoxin disulfide + acetate + HSO(3)(-) | intracellular | 2.5.1.49 | CD241_0569 | -
Trimethylaminoacetate:L-homosysteine S-methyltransferase | homocysteine zwitterion + betaine <=> N,N-dimethylglycine zwitterion + L-methionine zwitterion | intracellular | 2.1.1.5 | CD241_1189 or CD241_2055 | -
S-(5-deoxy-D-ribos-5-yl)-L-homocysteine homocysteine-lyase [(4S)-4,5-dihydroxypentan-2,3-dione-forming] | homocysteine zwitterion + (S)-4,5-dihydroxypentane-2,3-dione <=> S-(5-deoxy-D-ribos-5-yl)-L-homocysteine zwitterion | intracellular | 4.4.1.21 | - | -
S-Adenosyl-L-homocysteine homocysteinylribohydrolase | adenine + S-(5-deoxy-D-ribos-5-yl)-L-homocysteine zwitterion <=> S-adenosyl-L-homocysteine + H2O | intracellular | 3.2.2.9 | CD241_2032 | -
L-Cysteine hydrogen-sulfide-lyase (deaminating; pyruvate-forming) | H2O + L-cysteine zwitterion <=> H(+) + NH4(+) + pyruvate + hydrogen sulfide | intracellular | 4.1.99.1, 4.4.1.1, 4.4.1.8 | CD241_1669 | -
L-Cystine L-Cysteine-lyase (deaminating) | H2O + L-cystine zwitterion <=> NH4(+) + pyruvate + 3-disulfanyl-L-alanine zwitterion | intracellular | 4.4.1.1, 4.4.1.8 | CD241_1669 | -
O-Succinyl-L-homoserine succinate-lyase (adding cysteine) | H(+) + succinate(2-) + L-cystathionine dizwitterion <=> L-cysteine zwitterion + O-succinyl-L-homoserinate(1-) | intracellular | 2.5.1.48, 4.2.99.9 | MetaCyc_GHE3_587_MONOMER | -

Genes: CD241_0230, MetaCyc_GHE3_242_MONOMER, CD241_0232, MetaCyc_GHE3_244_MONOMER, CD241_0945, MetaCyc_GHE3_970_MONOMER, CD241_2032, CD241_1189, CD241_2055, MetaCyc_GHE3_1222_MONOMER, CD241_1669, MetaCyc_GHE3_1706_MONOMER, MetaCyc_GHE3_2110_MONOMER, CD241_1255, MetaCyc_GHE3_1289_MONOMER, CD241_0630, MetaCyc_GHE3_648_MONOMER, CD241_1798, MetaCyc_GHE3_1845_MONOMER, CD241_1799, MetaCyc_GHE3_1846_MONOMER, CD241_0430, CD241_0590, CD241_1201, CD241_1991, CD241_0365, CD241_2145, CD241_0562, MetaCyc_GHE3_580_MONOMER, CD241_0569, MetaCyc_GHE3_587_MONOMER, MetaCyc_GHE3_1077_MONOMER